GCF_001406695.1 (pascalaldo/bigg_models_data): Nucleotides
Organism: an organism or community that the file does not name
4 reactions and 2 genes.
The model file names no subsystems; reactions are grouped by the subsystem or pathway that their identifiers have in BiGG, VMH, KEGG or MetaCyc, so a group may be only a fragment of its pathway.

1. Adenylate kinase (d form) (ADKd)
   DAMP + DATP <-> 2 DADP  (cytosol)
   Genes: CLOINNGCF_001406695_13260

2. ADPglucose diphosphatase (ADPGLC), EC 3.6.1.13, 3.6.1.21, 3.6.1.9
   ADPglucose + H2O -> AMP + D-Glucose 1-phosphate + 2 H+  (cytosol)

3. 3'-Phospho-5'-adenylyl sulfate 3'-phosphohydrolase (BPNT2), EC 3.1.3.7
   H2O + 3'-Phosphoadenylyl sulfate -> Adenosine 5'-phosphosulfate + Phosphate  (cytosol)

4. Nucleoside-diphosphate kinase (ATP dIDP) (NDPK10), EC 2.7.4.6
   ATP + DIDP; 2'-deoxyinosine-5'-diphosphate(3-) <-> ADP + DITP(4-)  (cytosol)
   Genes: CLOINNGCF_001406695_00290

Genes: CLOINNGCF_001406695_13260, CLOINNGCF_001406695_00290